One subsystem of SRR9275234.asm1 (Gibbons-Lab/2021_microbiome_course_data), a genome-scale metabolic model of an organism or community that the file does not name: 48 reactions and 53 genes.
The model file names no subsystems; reactions are grouped by the subsystem or pathway that their identifiers have in BiGG, VMH, KEGG or MetaCyc, so a group may be only a fragment of its pathway.

- Calcium [cytosol] + Sodium [periplasm] <-> Calcium [periplasm] + Sodium [cytosol]. Calcium / sodium antiporter (1:1), encoded by k141_121_14.
- ATP [cytosol] + Fe2+ [periplasm] + H2O [cytosol] -> ADP [cytosol] + Fe2+ [cytosol] + H+ [cytosol] + Phosphate [cytosol]. Iron (II) transport via ABC system (periplasm), encoded by k141_287_6 or k141_706_3.
- Fe2+ [periplasm] + H+ [periplasm] -> Fe2+ [cytosol] + H+ [cytosol]. Iron (II) transport in via proton symport (periplasm), encoded by k141_832_7.
- Fe2+ [periplasm] -> Fe2+ [cytosol]. Iron (+2) transport in via permease (no H+), encoded by k141_561_43.
- ATP [cytosol] + Fe(III)dicitrate [periplasm] + H2O [cytosol] -> ADP [cytosol] + 2 Citrate [cytosol] + Iron (Fe3+) [cytosol] + H+ [cytosol] + Phosphate [cytosol]. Iron transport from ferric-dicitrate via ABC system (periplasm), encoded by k141_324_115 or (k141_305_2 and k141_447_110) or (k141_324_114 and k141_447_110 and k141_723_3) or (k141_447_110 and k141_485_16 and k141_723_3).
- ATP [cytosol] + Fe-enterobactin [periplasm] + H2O [cytosol] -> ADP [cytosol] + Fe-enterobactin [cytosol] + H+ [cytosol] + Phosphate [cytosol]. Fe-enterobactin transport via ABC system (periplasm) (EC 3.6.3.34), encoded by (k141_324_115 and k141_447_110) or (k141_447_110 and k141_723_3).
- Flavin adenine dinucleotide reduced + 2 Fe-enterobactin -> 2 Enterochelin + Flavin adenine dinucleotide oxidized + 2 Fe2+ + 2 H+ in the cytosol. Fe-enterobactin reduction (Fe(III)-unloading), no gene assigned.
- Enterochelin [periplasm] + H+ [periplasm] -> Enterochelin [extracellular space] + H+ [cytosol]. Enterochelin transport (secretion periplasm), no gene assigned.
- 4 Fe2+ + 4 H+ + O2 -> 4 Iron (Fe3+) + 2 H2O in the periplasm. Ferroxidase (EC 1.16.3.1), no gene assigned.
- ATP [cytosol] + Iron (Fe3+) [periplasm] + H2O [cytosol] -> ADP [cytosol] + Iron (Fe3+) [cytosol] + H+ [cytosol] + Phosphate [cytosol]. Iron (III) transport via ABC system (periplasm to cytoplasm) (EC 3.6.3.30), encoded by k141_169_3 or k141_923_3 or (k141_169_3 and k141_350_30).
- Hydrogen sulfide + 2 O2 -> 2 H+ + Sulfate in the cytosol. Hydrogen sulfide oxidation, spontaneous (no gene).
- ATP [cytosol] + H2O [cytosol] + Mercury charged 2 [cytosol] -> ADP [cytosol] + H+ [cytosol] + Mercury charged 2 [periplasm] + Phosphate [cytosol]. Mercury (Hg+2) ABC transporter (periplasm), encoded by k141_875_17.
- Magnesium [periplasm] -> Magnesium [cytosol]. Magnesium (+2) transport in via diffusion, encoded by k141_583_6 or k141_751_6.
- ATP [cytosol] + H2O [cytosol] + Magnesium [periplasm] -> ADP [cytosol] + H+ [cytosol] + Magnesium [cytosol] + Phosphate [cytosol]. Magnesium (Mg+2) ABC transporter (ubtake, periplasm) (EC 3.6.3.2), encoded by k141_560_4 or k141_841_2 or (k141_204_22 and k141_751_6).
- Manganese [periplasm] -> Manganese [cytosol]. Manganese transport in via permease (no H+), encoded by k141_561_43.
- ATP [cytosol] + H2O [cytosol] + Manganese [periplasm] -> ADP [cytosol] + H+ [cytosol] + Manganese [cytosol] + Phosphate [cytosol]. Manganese Mn2 transport via ABC system periplasm (EC 3.6.3.35), encoded by k141_202_15 or k141_287_6 or k141_536_17 or k141_873_5.
- 2 H+ [periplasm] + Sodium [cytosol] -> 2 H+ [cytosol] + Sodium [periplasm]. Sodium proton antiporter (H:NA is 2) (periplasm), encoded by k141_628_9.
- H+ [periplasm] + Sodium [cytosol] -> H+ [cytosol] + Sodium [periplasm]. Sodium transport out via proton antiport (cytoplasm to periplasm), encoded by k141_235_7 or k141_265_3 or k141_567_1 or k141_660_2.
- Ammonium [periplasm] <-> Ammonium [cytosol]. Ammonia reversible transport (periplasm), encoded by k141_70_1 (can also be spontaneous).
- H+ [periplasm] + Nitrite [periplasm] -> H+ [cytosol] + Nitrite [cytosol]. Nitrite transport in via proton symport, reversible (periplasm), encoded by k141_108_9.
- O2 [periplasm] <-> O2 [cytosol]. O2 transport via diffusion (periplasm), spontaneous (no gene).
- H+ [periplasm] + Phosphate [periplasm] -> H+ [cytosol] + Phosphate [cytosol]. Phosphate reversible transport via symport (periplasm), encoded by k141_660_3.
- Phosphate [cytosol] -> Phosphate [periplasm]. Phosphate export via facillated diffusion (periplasm), encoded by k141_560_1.
- ATP [cytosol] + H2O [cytosol] + Phosphate [periplasm] -> ADP [cytosol] + H+ [cytosol] + 2 Phosphate [cytosol]. Phosphate transport via ABC system (uptake, periplasm) (EC 3.6.3.27), encoded by (k141_419_16 and k141_419_17 and k141_419_18) or (k141_419_16 and k141_419_17 and k141_419_18 and k141_855_26).
- ATP [cytosol] + H2O [cytosol] + Salmochelin-S4-Fe-III [periplasm] -> ADP [cytosol] + H+ [cytosol] + Phosphate [cytosol] + Salmochelin-S4-Fe-III [cytosol]. Salmochelin S4 Fe III transport via ABC system periplasm, encoded by (k141_324_115 and k141_447_110) or (k141_447_110 and k141_723_3).
- Flavin adenine dinucleotide reduced + 2 Salmochelin-S4-Fe-III -> Flavin adenine dinucleotide oxidized + 2 Fe2+ + 4 H+ + 2 Salmochelin-S4 in the cytosol. Salmochelin S4 Fe III reduction Fe III unloading, no gene assigned.
- H+ [periplasm] + Salmochelin-S4 [periplasm] -> H+ [cytosol] + Salmochelin-S4 [extracellular space]. Salmochelin S4 transport secretion periplasm, no gene assigned.
- Selenite [extracellular space] <-> Selenite [cytosol]. Selenite transport via diffusion, cytosol, no gene assigned.
- 2 H+ [periplasm] + Selenate [periplasm] -> 2 H+ [cytosol] + Selenate [cytosol]. Selenate transport via proton symport (periplasm), encoded by k141_350_30.
- H+ [periplasm] + Sulfate [periplasm] -> H+ [cytosol] + Sulfate [cytosol]. Sulfate transport in via proton symport (periplasm to cytoplasm), encoded by k141_886_9.
- ATP [cytosol] + H2O [cytosol] + Sulfate [periplasm] -> ADP [cytosol] + H+ [cytosol] + Phosphate [cytosol] + Sulfate [cytosol]. Sulfate transport via ABC system (periplasm) (EC 3.6.3.25), encoded by k141_269_9 or k141_305_2 or k141_350_30 or k141_419_17.
- ATP [cytosol] + H2O [cytosol] + Thiosulfate [periplasm] -> ADP [cytosol] + H+ [cytosol] + Phosphate [cytosol] + Thiosulfate [cytosol]. Thiosulfate transport via ABC system (periplasm) (EC 3.6.3.25), encoded by k141_269_9 or k141_305_2 or k141_350_30.
- ATP [cytosol] + Cadmium [cytosol] + H2O [cytosol] -> ADP [cytosol] + Cadmium [periplasm] + H+ [cytosol] + Phosphate [cytosol]. Cadmium (Cd+2) ABC transporter (periplasm) (EC 3.6.3.3, 3.6.3.46), encoded by k141_875_17.
- Cadmium [periplasm] -> Cadmium [cytosol]. Cadmium (+2) transport in via permease (no H+), encoded by k141_561_43.
- ATP [cytosol] + Co2+ [cytosol] + H2O [cytosol] -> ADP [cytosol] + Co2+ [periplasm] + H+ [cytosol] + Phosphate [cytosol]. Cobalt (Co+2) ABC transporter (periplasm), encoded by k141_305_2 or k141_875_17.
- Co2+ [periplasm] -> Co2+ [cytosol]. Cobalt transport in via permease (no H+), encoded by k141_561_43 or k141_583_6.
- ATP [cytosol] + Co2+ [periplasm] + H2O [cytosol] -> ADP [cytosol] + Co2+ [cytosol] + H+ [cytosol] + Phosphate [cytosol]. Cobalt II transport via ABC system periplasm I, encoded by k141_305_2 or k141_618_7.
- ATP [cytosol] + Copper [cytosol] + H2O [cytosol] -> ADP [cytosol] + Copper [periplasm] + H+ [cytosol] + Phosphate [cytosol]. Copper (Cu+2) ABC transporter (periplasm) (EC 3.6.3.4), encoded by k141_543_86 or k141_875_17.
- Copper [periplasm] -> Copper [cytosol]. Copper transport in via permease (no H+), encoded by k141_561_43.
- ATP [cytosol] + H2O [cytosol] + Potassium [periplasm] -> ADP [cytosol] + H+ [cytosol] + Potassium [cytosol] + Phosphate [cytosol]. Potassium ABC transporter (periplasm) (EC 3.6.3.10, 3.6.3.12), encoded by (k141_24_6 and k141_24_7) or (k141_24_5 and k141_24_6 and k141_24_7) or (k141_24_3 and k141_24_5 and k141_24_6 and k141_24_7).
- H+ [periplasm] + Potassium [cytosol] -> H+ [cytosol] + Potassium [periplasm]. Potassium transport out via proton antiport (periplasm), encoded by k141_324_20 or k141_508_8 or k141_612_24 or k141_660_2.
- H+ [periplasm] + Potassium [periplasm] -> H+ [cytosol] + Potassium [cytosol]. Potassium transport in via proton symport (periplasm), encoded by k141_108_1 or k141_125_1 or k141_204_20.
- ATP [cytosol] + H2O [cytosol] + Nickel [cytosol] -> ADP [cytosol] + H+ [cytosol] + Nickel [periplasm] + Phosphate [cytosol]. Nickle (Ni+2) ABC transporter (periplasm) (EC 3.6.3.24), encoded by k141_875_17.
- Nickel [periplasm] -> Nickel [cytosol]. Nickel (+2) transport in via permease (no H+), encoded by k141_583_6.
- ATP [cytosol] + H2O [cytosol] + Nickel [periplasm] -> ADP [cytosol] + H+ [cytosol] + Nickel [cytosol] + Phosphate [cytosol]. Nickel transport via ABC system (uptake, periplasm) (EC 3.6.3.24), encoded by k141_305_2 or k141_308_28 or k141_562_7 or k141_723_3 or k141_841_2.
- ATP [cytosol] + H2O [cytosol] + Zinc [cytosol] -> ADP [cytosol] + H+ [cytosol] + Phosphate [cytosol] + Zinc [periplasm]. Zinc (Zn+2) ABC transporter, efflux (periplasm) (EC 3.6.3.5), encoded by k141_875_17.
- Zinc [periplasm] -> Zinc [cytosol]. Zinc transport in via permease (no H+), encoded by k141_561_43.
- ATP [cytosol] + H2O [cytosol] + Zinc [periplasm] -> ADP [cytosol] + H+ [cytosol] + Phosphate [cytosol] + Zinc [cytosol]. Zinc (Zn+2) transport via ABC system (periplasm) (EC 3.6.3.5), encoded by k141_202_15 or k141_305_2 or k141_350_30 or k141_536_17 or k141_884_3 or (k141_287_6 and k141_536_17).

Genes: k141_121_14, k141_875_17, k141_561_43, k141_305_2, k141_583_6, k141_543_86, k141_618_7, k141_287_6, k141_706_3, k141_832_7, k141_324_115, k141_447_110, k141_324_114, k141_723_3, k141_485_16, k141_169_3, k141_923_3, k141_350_30, k141_24_6, k141_24_7, k141_24_5, k141_24_3, k141_108_1, k141_125_1, k141_204_20, k141_324_20, k141_508_8, k141_612_24, k141_660_2, k141_751_6, k141_560_4, k141_841_2, k141_204_22, k141_202_15, k141_536_17, k141_873_5, k141_628_9, k141_235_7, k141_265_3, k141_567_1, k141_70_1, k141_308_28, k141_562_7, k141_108_9, k141_660_3, k141_560_1, k141_419_16, k141_419_17, k141_419_18, k141_855_26, k141_886_9, k141_269_9, k141_884_3

Subsystem: Inorganic Ion Transport and Metabolism